One subsystem of 1353.8 (emmamglass/PATHGENN), a genome-scale metabolic model of Enterococcus gallinarum: 4 reactions and 6 genes.
The model file names no subsystems; reactions are grouped by the subsystem or pathway that their identifiers have in BiGG, VMH, KEGG or MetaCyc, so a group may be only a fragment of its pathway.
Identifiers like reh:H16_B1699 are KEGG genes, often of other species, which seem to stand in for this genome's matching genes.

- 2-Phenyl-1,3-propanediol monocarbamate + NAD <-> 3-Carbamoyl-2-phenylpropionaldehyde + NADH + H+ in the cytosol. 2-phenyl-1,3-propanediol monocarbamate:NAD+ oxidoreductase (EC 1.1.1.1), encoded by reh:H16_B1699 or ega:AL523_16790 or nzo:SAMEA4504057_0298 or ega:AL523_09665 or lol:LACOL_1047.
- 4-Hydroxy-5-phenyltetrahydro-1,3-oxazin-2-one + NAD -> 5-Phenyl-1,3-oxazinane-2,4-dione + NADH + H+ in the cytosol. 4-hydroxy-5-phenyltetrahydro-1,3-oxazin-2-one:NAD+ oxidoreductase (EC 1.1.1.1), encoded by reh:H16_B1699 or ega:AL523_16790 or nzo:SAMEA4504057_0298 or ega:AL523_09665 or lol:LACOL_1047.
- Aldophosphamide + NADH + H+ <-> Alcophosphamide + NAD in the cytosol. alcophosphamide:NAD+ oxidoreductase (EC 1.1.1.1), encoded by reh:H16_B1699 or ega:AL523_16790 or nzo:SAMEA4504057_0298 or ega:AL523_09665 or lol:LACOL_1047.
- GSH + Aldophosphamide <-> 4-Glutathionyl cyclophosphamide + H2O in the cytosol. 4-Glutathionyl Cyclophosphamide Hydrolase (EC 2.5.1.18), encoded by sas:SAS0873.

Genes: reh:H16_B1699, ega:AL523_16790, nzo:SAMEA4504057_0298, ega:AL523_09665, lol:LACOL_1047, sas:SAS0873

Subsystem: Drug metabolism - cytochrome P450